One subsystem of GintestinalisAssemblageADH (maureencarey/paradigm), a genome-scale metabolic model of an organism or community that the file does not name: 4 reactions and 3 genes.
The model file names no subsystems; reactions are grouped by the subsystem or pathway that their identifiers have in BiGG, VMH, KEGG or MetaCyc, so a group may be only a fragment of its pathway.

1. UDP N acetylglucosamine diphosphorylase, EC 2.7.7.23
   N-Acetyl-D-glucosamine 1-phosphate + H+ + UTP → Diphosphate + UDP-N-acetyl-D-galactosamine  (cytoplasm)
   Genes: DHA2_16217-t26_1-p1

2. Glutamate synthase (NADPH), EC 1.4.1.13
   2-Oxoglutarate + L-Glutamine + H+ + NADPH → 2 L-Glutamate + NADP+  (cytoplasm)
   Genes: DHA2_7195-t26_1-p1

3. Glutamate dehydrogenase (NADP), EC 1.4.1.13, 1.4.1.3, 1.4.1.4
   L-Glutamate + H2O + NADP+ → 2-Oxoglutarate + H+ + NADPH + Ammonium  (cytoplasm)
   Genes: DHA2_21942-t26_1-p1

4. GLUS F420
   2-Oxoglutarate + Coenzyme ferredoxin 420-2 (reduced) + L-Glutamine → Coenzyme ferredoxin 420-2 (oxidized) + 2 L-Glutamate  (cytoplasm)
   Genes: DHA2_7195-t26_1-p1

Subsystem: Glutamate metabolism